Cardiolipin Biosynthesis CL(11:0/11:0/i-13:0/i-15:0) (SMP0182821)

Organism: Homo sapiens
Category: Metabolite Pathway / Metabolic

Summary
Cardiolipin (CL) is an important component of the inner mitochondrial membrane where it constitutes about 20% of the total lipid composition. It is essential for the optimal function of numerous enzymes that are involved in mitochondrial energy metabolism (Wikipedia). Cardiolipin biosynthesis occurs mainly in the mitochondria, but there also exists an alternative synthesis route for CDP-diacylglycerol that takes place in the endoplasmic reticulum. This second route may supplement this pathway. All membrane-localized enzymes are coloured dark green in the image. First, dihydroxyacetone phosphate (or glycerone phosphate) from glycolysis is used by the cytosolic enzyme glycerol-3-phosphate dehydrogenase [NAD(+)] to synthesize sn-glycerol 3-phosphate. Second, the mitochondrial outer membrane enzyme glycerol-3-phosphate acyltransferase esterifies an acyl-group to the sn-1 position of sn-glycerol 3-phosphate to form 1-acyl-sn-glycerol 3-phosphate (lysophosphatidic acid or LPA). Third, the enzyme 1-acyl-sn-glycerol-3-phosphate acyltransferase converts LPA into phosphatidic acid (PA or 1,2-diacyl-sn-glycerol 3-phosphate) by esterifying an acyl-group to the sn-2 position of the glycerol backbone. PA is then transferred to the inner mitochondrial membrane to continue cardiolipin synthesis. Fourth, magnesium-dependent phosphatidate cytidylyltransferase catalyzes the conversion of PA into CDP-diacylglycerol. Fifth, CDP-diacylglycerol--glycerol-3-phosphate 3-phosphatidyltransferase synthesizes phosphatidylglycerophosphate (PGP). Sixth, phosphatidylglycerophosphatase and protein-tyrosine phosphatase dephosphorylates PGP to form phosphatidylglycerol (PG). Last, cardiolipin synthase catalyzes the synthesis of cardiolipin by transferring a phosphatidyl group from a second CDP-diacylglycerol to PG. It requires a divalent metal cation cofactor.

Reactions among these elements
1. Dihydroxyacetone phosphate + NADH => Glycerol 3-phosphate + NAD; catalysed by Glycerol-3-phosphate dehydrogenase [NAD(+)], cytoplasmic (GPD1)

Proteins
Glycerol-3-phosphate dehydrogenase [NAD(+)], cytoplasmic (GPD1, P21695); 1-Acyl-sn-glycerol-3-phosphate acyltransferase epsilon (AGPAT5, Q9NUQ2); Phosphatidate cytidylyltransferase 2 (CDS2, O95674); CDP-diacylglycerol--glycerol-3-phosphate 3-phosphatidyltransferase, mitochondrial (PGS1, Q32NB8); Phosphatidylglycerophosphatase and protein-tyrosine phosphatase 1 (PTPMT1, Q8WUK0); Cardiolipin synthase (CRLS1, Q9UJA2); Glycerol-3-phosphate acyltransferase

Genes in the diagram
GPAM

Metabolites
CDP-DG(i-13:0/i-15:0); Coenzyme A; Cytidine monophosphate; Cytidine triphosphate; Dihydroxyacetone phosphate; Glycerol 3-phosphate; Hydrogen Ion; NAD; NADH; PG(16:0/16:0); Phosphate; Pyrophosphate; Undecanoyl-CoA; Water

References
PMID 16678169, PMID 21173190, PMID 22409430, PMID 16460752, PMID 24549054, PMID 7772607, PMID 14702039, PMID 17974005